Fatty acid elongation in Mycobacterium africanum (strain GM041182)
Subsystem of Path2Models BMID000000140384, a genome-scale metabolic model of Mycobacterium africanum (strain GM041182). It holds 14 reactions and 56 genes.
The model assigns no subsystems; reactions are grouped by the KEGG pathway of their KEGG reaction, so a group may be only a fragment of its pathway. Arrows are two-way because the pipeline did not curate directions.

- CoA + 3-oxohexanoyl-CoA <-> acetyl-CoA(4-) + butanoyl-CoA in the intracellular. butanoyl-CoA:acetyl-CoA C-butanoyltransferase (EC 2.3.1.155, 2.3.1.16, 2.3.1.9), encoded by MAF_02440 or MAF_08680 or MAF_09230 or MAF_10870 or MAF_11520 or MAF_13470 or MAF_18890 or MAF_35350 or MAF_35580 or MAF_35680.
- H(+) + NADH(2-) + 3-oxohexanoyl-CoA <-> (S)-3-hydroxyhexanoyl-CoA + NAD(+) in the intracellular. (S)-hydroxyhexanoyl-CoA:NAD+ oxidoreductase (EC 1.1.1.211, 1.1.1.35), encoded by MAF_08690.
- H2O + trans-hex-2-enoyl-CoA <-> (S)-3-hydroxyhexanoyl-CoA in the intracellular. (S)-Hydroxyhexanoyl-CoA hydro-lyase (EC 4.2.1.-, 4.2.1.17, 4.2.1.74), encoded by MAF_04580 or MAF_06390 or MAF_06820 or MAF_06840 or MAF_08690 or MAF_09140 or MAF_09800 or MAF_10830 or MAF_10840 or MAF_11580 or MAF_11590 or MAF_14940 or MAF_19580 or MAF_25010 or MAF_26830 or MAF_28360 or MAF_30460 or MAF_33880 or MAF_33890 or MAF_35280 or MAF_35620 or MAF_37890.
- H(+) + NADH(2-) + 3-oxooctanoyl-CoA <-> (S)-3-hydroxyoctanoyl-CoA + NAD(+) in the intracellular. (S)-hydroxyoctanoyl-CoA:NAD+ oxidoreductase (EC 1.1.1.211, 1.1.1.35), encoded by MAF_08690.
- H2O + trans-oct-2-enoyl-CoA <-> (S)-3-hydroxyoctanoyl-CoA in the intracellular. (S)-Hydroxyoctanoyl-CoA hydro-lyase (EC 4.2.1.17, 4.2.1.74), encoded by MAF_04580 or MAF_06390 or MAF_06820 or MAF_06840 or MAF_08690 or MAF_09140 or MAF_09800 or MAF_10830 or MAF_10840 or MAF_11580 or MAF_11590 or MAF_14940 or MAF_19580 or MAF_25010 or MAF_26830 or MAF_28360 or MAF_30460 or MAF_33880 or MAF_33890 or MAF_35280 or MAF_35620 or MAF_37890.
- H(+) + NADH(2-) + 3-oxodecanoyl-CoA <-> (S)-3-hydroxydecanoyl-CoA + NAD(+) in the intracellular. (S)-hydroxydecanoyl-CoA:NAD+ oxidoreductase (EC 1.1.1.211, 1.1.1.35), encoded by MAF_08690.
- H2O + trans-dec-2-enoyl-CoA <-> (S)-3-hydroxydecanoyl-CoA in the intracellular. (S)-Hydroxydecanoyl-CoA hydro-lyase (EC 4.2.1.17, 4.2.1.74), encoded by MAF_04580 or MAF_06390 or MAF_06820 or MAF_06840 or MAF_08690 or MAF_09140 or MAF_09800 or MAF_10830 or MAF_10840 or MAF_11580 or MAF_11590 or MAF_14940 or MAF_19580 or MAF_25010 or MAF_26830 or MAF_28360 or MAF_30460 or MAF_33880 or MAF_33890 or MAF_35280 or MAF_35620 or MAF_37890 or MetaCyc_GJCK_1165_MONOMER or MetaCyc_GJCK_459_MONOMER or MetaCyc_GJCK_641_MONOMER or MetaCyc_GJCK_687_MONOMER or MetaCyc_GJCK_689_MONOMER or MetaCyc_GJCK_923_MONOMER or MetaCyc_GJCK_989_MONOMER or MetaCyc_GJCK_1095_MONOMER or MetaCyc_GJCK_1096_MONOMER or MetaCyc_GJCK_1170_MONOMER or MetaCyc_GJCK_1171_MONOMER or MetaCyc_GJCK_1510_MONOMER or MetaCyc_GJCK_1973_MONOMER or MetaCyc_GJCK_2518_MONOMER or MetaCyc_GJCK_2705_MONOMER or MetaCyc_GJCK_2857_MONOMER or MetaCyc_GJCK_3068_MONOMER or MetaCyc_GJCK_3411_MONOMER or MetaCyc_GJCK_3412_MONOMER or MetaCyc_GJCK_3550_MONOMER or MetaCyc_GJCK_3584_MONOMER or MetaCyc_GJCK_3815_MONOMER.
- H(+) + NADH(2-) + 3-oxolauroyl-CoA <-> (S)-3-hydroxylauroyl-CoA + NAD(+) in the intracellular. (S)-3-hydroxydodecanoyl-CoA:NAD+ oxidoreductase (EC 1.1.1.211, 1.1.1.35), encoded by MAF_08690.
- H2O + trans-dodec-2-enoyl-CoA(4-) <-> (S)-3-hydroxylauroyl-CoA in the intracellular. (S)-3-Hydroxydodecanoyl-CoA hydro-lyase (EC 4.2.1.17, 4.2.1.74), encoded by MAF_04580 or MAF_06390 or MAF_06820 or MAF_06840 or MAF_08690 or MAF_09140 or MAF_09800 or MAF_10830 or MAF_10840 or MAF_11580 or MAF_11590 or MAF_14940 or MAF_19580 or MAF_25010 or MAF_26830 or MAF_28360 or MAF_30460 or MAF_33880 or MAF_33890 or MAF_35280 or MAF_35620 or MAF_37890.
- H(+) + NADH(2-) + 3-oxotetradecanoyl-CoA <-> (S)-3-hydroxytetradecanoyl-CoA + NAD(+) in the intracellular. (S)-3-Hydroxytetradecanoyl-CoA:NAD+ oxidoreductase (EC 1.1.1.211, 1.1.1.35), encoded by MAF_08690.
- H2O + trans-tetradec-2-enoyl-CoA <-> (S)-3-hydroxytetradecanoyl-CoA in the intracellular. (S)-3-Hydroxytetradecanoyl-CoA hydro-lyase (EC 4.2.1.17, 4.2.1.74), encoded by MAF_04580 or MAF_06390 or MAF_06820 or MAF_06840 or MAF_08690 or MAF_09140 or MAF_09800 or MAF_10830 or MAF_10840 or MAF_11580 or MAF_11590 or MAF_14940 or MAF_19580 or MAF_25010 or MAF_26830 or MAF_28360 or MAF_30460 or MAF_33880 or MAF_33890 or MAF_35280 or MAF_35620 or MAF_37890.
- H(+) + NADH(2-) + 3-oxopalmitoyl-CoA(4-) <-> NAD(+) + (S)-3-hydroxypalmitoyl-CoA in the intracellular. (S)-3-Hydroxyhexadecanoyl-CoA:NAD+ oxidoreductase (EC 1.1.1.211, 1.1.1.35), encoded by MAF_08690.
- H2O + (E)-hexadec-2-enoyl-CoA <-> (S)-3-hydroxypalmitoyl-CoA in the intracellular. (S)-3-Hydroxyhexadecanoyl-CoA hydro-lyase (EC 4.2.1.17, 4.2.1.74), encoded by MAF_04580 or MAF_06390 or MAF_06820 or MAF_06840 or MAF_08690 or MAF_09140 or MAF_09800 or MAF_10830 or MAF_10840 or MAF_11580 or MAF_11590 or MAF_14940 or MAF_19580 or MAF_25010 or MAF_26830 or MAF_28360 or MAF_30460 or MAF_33880 or MAF_33890 or MAF_35280 or MAF_35620 or MAF_37890.
- H2O + palmitoyl-CoA <-> H(+) + palmitate + CoA in the intracellular. Palmitoyl-CoA hydrolase (EC 3.1.2.2, 3.1.2.22), encoded by MAF_16300 or MAF_26230.